KBase model GCF_000954135.1: Sulfur metabolism
Organism: Ralstonia mannitolilytica
5 reactions and 6 genes.
The model file names no subsystems; reactions are grouped by the subsystem or pathway that their identifiers have in BiGG, VMH, KEGG or MetaCyc, so a group may be only a fragment of its pathway.

reaction | equation | compartment | EC | gene rule | PMID
AMP,sulfite:acceptor oxidoreductase (adenosine-5'-phosphosulfate-forming) | APS + FADH2 -> FAD + AMP + 2 H+ + Sulfite | cytosol | 1.8.99.2 | TK49_RS20920 and TK49_RS20925 | -
hydrogen-sulfide:NADP+ oxidoreductase | 3 H2O + 3 NADP + H2S <-> 3 NADPH + 3 H+ + Sulfite | cytosol | 1.8.1.2, 1.8.2.2 | TK49_RS15405 | -
AMP,sulfite:thioredoxin-disulfide oxidoreductase(adenosine-5'-phosphosulfate-forming) | APS + trdrd -> AMP + H+ + Sulfite + trdox | cytosol | 1.8.4.10 | TK49_RS15395 | -
adenosine 3',5'-bisphosphate,sulfite:oxidized-thioredoxin oxidoreductase (3'-phosphoadenosine-5'-phosphosulfate -forming) | 3-phosphoadenylylsulfate + trdrd -> Adenosine 3-5-bisphosphate + H+ + Sulfite + trdox | cytosol | 1.8.4.8 | TK49_RS15395 | -
FMNH2-dependent monooxygenase (methanesulfonate) | O2 + FMNH2 + methanesulfonate -> H2O + FMN + Formaldehyde + H+ + Sulfite | cytosol | 1.14.14.34 | TK49_RS16835 and ssuD | -

Genes: TK49_RS20920, TK49_RS20925, TK49_RS15395, TK49_RS16835, ssuD, TK49_RS15405